One subsystem of EMBL GEMs Bacillus flexus KLBMP 4941, a genome-scale metabolic model of Bacillus flexus KLBMP 4941: 6 reactions and 8 genes.
The model file names no subsystems; reactions are grouped by the subsystem or pathway that their identifiers have in BiGG, VMH, KEGG or MetaCyc, so a group may be only a fragment of its pathway.

1. Methylglyoxal synthase, EC 4.2.3.3
   Dihydroxyacetone phosphate => Methylglyoxal + Phosphate  (cytosol)
   Genes: mgsA or WP_078990456.1 (can also be spontaneous)

2. Aldose reductase (methylglyoxal), EC 1.1.1.-
   H+ + Methylglyoxal + NADPH => Acetol + NADP+  (cytosol)
   Genes: WP_078989637.1

3. D-Lactaldehyde:NAD+ 1-oxidoreductase, EC 1.1.1.79
   H+ + Methylglyoxal + NADH => D-Lactaldehyde + NAD+  (cytosol)
   Genes: WP_078989539.1

4. L-Lactaldehyde:NADP+ 1-oxidoreductase, EC 1.2.1.49
   H+ + Methylglyoxal + NADPH => L-Lactaldehyde + NADP+  (cytosol)

5. Lactoylglutathione lyase, EC 4.4.1.5
   Reduced glutathione + Methylglyoxal => (R)-S-Lactoylglutathione  (cytosol)
   Genes: LZP85_RS17425 or WP_078989795.1

6. Hydroxyacylglutathione hydrolase, EC 3.1.2.6
   H2O + (R)-S-Lactoylglutathione => Reduced glutathione + H+ + D-Lactate  (cytosol)
   Genes: WP_025907961.1 or LZP85_RS15200

Subsystem: Methylglyoxal Metabolism